Glycolysis / Gluconeogenesis - Bacillus licheniformis DSM 13 = ATCC 14580
KEGG pathway bld00010
Organism: Bacillus licheniformis DSM 13 = ATCC 14580 (Prokaryotes > Bacteria > Bacilli > Bacillus)
Projected from a reference pathway through KEGG orthologs, so not all of it need apply to this organism.
Class: Metabolism > Carbohydrate metabolism

Glycolysis is the process of converting glucose into pyruvate and generating small amounts of ATP (energy) and NADH (reducing power). It is a central pathway that produces important precursor metabolites: six-carbon compounds of glucose-6P and fructose-6P and three-carbon compounds of glycerone-P, glyceraldehyde-3P, glycerate-3P, phosphoenolpyruvate, and pyruvate. Acetyl-CoA, another important precursor metabolite, is produced by oxidative decarboxylation of pyruvate. When the enzyme genes of this pathway are examined in completely sequenced genomes, the reaction steps of three-carbon compounds from glycerone-P to pyruvate form a conserved core module, which is found in almost all organisms and which sometimes contains operon structures in bacterial genomes. Gluconeogenesis is a synthesis pathway of glucose from noncarbohydrate precursors. It is essentially a reversal of glycolysis with minor variations of alternative paths.

Glycolysis (Embden-Meyerhof pathway), glucose => pyruvate (module M00001, complete in this genome):
1) alpha-D-Glucose => alpha-D-Glucose 6-phosphate. ATP + alpha-D-Glucose <=> ADP + alpha-D-Glucose 6-phosphate (R01786, EC 2.7.1.2). Catalysed by glucokinase: glcK (BLi02660).
2) alpha-D-Glucose 6-phosphate <=> D-Fructose 6-phosphate (R13199, EC 5.3.1.9). Catalysed by glucose-6-phosphate isomerase: pgi (BLi03314).
3) D-Fructose 6-phosphate => D-Fructose 1,6-bisphosphate. ATP + D-Fructose 6-phosphate <=> ADP + D-Fructose 1,6-bisphosphate (R00756, EC 2.7.1.11). Catalysed by 6-phosphofructokinase 1: pfkA (BLi03068).
4) D-Fructose 1,6-bisphosphate <=> Glycerone phosphate + D-Glyceraldehyde 3-phosphate (R01068, EC 4.1.2.13). Catalysed by fructose-bisphosphate aldolase, class II: fbaA (BLi03960).
5) Glycerone phosphate <=> D-Glyceraldehyde 3-phosphate. D-Glyceraldehyde 3-phosphate <=> Glycerone phosphate (R01015, EC 5.3.1.1). Catalysed by triosephosphate isomerase (TIM): tpiA (BLi03663).
6) D-Glyceraldehyde 3-phosphate <=> 3-Phospho-D-glyceroyl phosphate. D-Glyceraldehyde 3-phosphate + Orthophosphate + NAD+ <=> 3-Phospho-D-glyceroyl phosphate + NADH + H+ (R01061, EC 1.2.1.12, 1.2.1.59). Catalysed by glyceraldehyde 3-phosphate dehydrogenase (phosphorylating): gapA (BLi03665); glyceraldehyde-3-phosphate dehydrogenase (NAD(P)+) (phosphorylating): gapB (BLi03052). Alternatively: D-Glyceraldehyde 3-phosphate + Orthophosphate + NADP+ <=> 3-Phospho-D-glyceroyl phosphate + NADPH + H+ (R01063, EC 1.2.1.59). Catalysed by glyceraldehyde-3-phosphate dehydrogenase (NAD(P)+) (phosphorylating): gapB.
7) 3-Phospho-D-glyceroyl phosphate <=> 3-Phospho-D-glycerate. ATP + 3-Phospho-D-glycerate <=> ADP + 3-Phospho-D-glyceroyl phosphate (R01512, EC 2.7.2.3). Catalysed by phosphoglycerate kinase: pgk (BLi03664).
8) 3-Phospho-D-glycerate <=> 2-Phospho-D-glycerate. 2-Phospho-D-glycerate <=> 3-Phospho-D-glycerate (R01518, EC 5.4.2.12). Catalysed by 2,3-bisphosphoglycerate-independent phosphoglycerate mutase: pgm (BLi03662).
9) 2-Phospho-D-glycerate <=> Phosphoenolpyruvate. 2-Phospho-D-glycerate <=> Phosphoenolpyruvate + H2O (R00658, EC 4.2.1.11). Catalysed by enolase 1/2/3: eno (BLi03661).
10) Phosphoenolpyruvate => Pyruvate. ATP + Pyruvate <=> ADP + Phosphoenolpyruvate (R00200, EC 2.7.1.40). Catalysed by pyruvate kinase: pyk (BLi03067).

Gluconeogenesis, oxaloacetate => fructose-6P (module M00003, complete in this genome):
1) Oxaloacetate => Phosphoenolpyruvate. ATP + Oxaloacetate <=> ADP + Phosphoenolpyruvate + CO2 (R00341, EC 4.1.1.49). Catalysed by phosphoenolpyruvate carboxykinase (ATP): pckA (BLi03197).
2) Phosphoenolpyruvate <=> 2-Phospho-D-glycerate. Reaction R00658 (eno), as in step 9 of module M00001.
3) 2-Phospho-D-glycerate <=> 3-Phospho-D-glycerate. Reaction R01518 (pgm), as in step 8 of module M00001.
4) 3-Phospho-D-glycerate <=> 3-Phospho-D-glyceroyl phosphate. Reaction R01512 (pgk), as in step 7 of module M00001.
5) 3-Phospho-D-glyceroyl phosphate <=> D-Glyceraldehyde 3-phosphate. Reaction R01061 (gapA, gapB), as in step 6 of module M00001. Alternatively: Reaction R01063 (gapB), as in step 6 of module M00001.
6) D-Glyceraldehyde 3-phosphate <=> Glycerone phosphate. Reaction R01015 (tpiA), as in step 5 of module M00001.
7) Glycerone phosphate + D-Glyceraldehyde 3-phosphate <=> D-Fructose 1,6-bisphosphate. Reaction R01068 (fbaA), as in step 4 of module M00001.
8) D-Fructose 1,6-bisphosphate => D-Fructose 6-phosphate. D-Fructose 1,6-bisphosphate + H2O <=> D-Fructose 6-phosphate + Orthophosphate (R00762, EC 3.1.3.11). Catalysed by fructose-1,6-bisphosphatase II: glpX (BLi03957).

Pyruvate oxidation, pyruvate => acetyl-CoA (module M00307, complete in this genome):
1) Pyruvate + Thiamin diphosphate => 2-(alpha-Hydroxyethyl)thiamine diphosphate. Pyruvate + Thiamin diphosphate <=> 2-(alpha-Hydroxyethyl)thiamine diphosphate + CO2 (R00014, EC 1.2.4.1). Catalysed by pyruvate dehydrogenase E1 component subunit alpha: pdhA (BLi01674); pyruvate dehydrogenase E1 component subunit beta: pdhB (BLi01675).
2) 2-(alpha-Hydroxyethyl)thiamine diphosphate + Enzyme N6-(lipoyl)lysine <=> [Dihydrolipoyllysine-residue acetyltransferase] S-acetyldihydrolipoyllysine + Thiamin diphosphate (R03270, EC 1.2.4.1). Catalysed by pyruvate dehydrogenase E1 component subunit alpha: pdhA; pyruvate dehydrogenase E1 component subunit beta: pdhB.
3) [Dihydrolipoyllysine-residue acetyltransferase] S-acetyldihydrolipoyllysine <=> Acetyl-CoA + Enzyme N6-(dihydrolipoyl)lysine. Acetyl-CoA + Enzyme N6-(dihydrolipoyl)lysine <=> CoA + [Dihydrolipoyllysine-residue acetyltransferase] S-acetyldihydrolipoyllysine (R02569, EC 2.3.1.12). Catalysed by pyruvate dehydrogenase E2 component (dihydrolipoyllysine-residue acetyltransferase): acoC (BLi00851), pdhC (BLi01676).
  Alternative to steps 1-3: Pyruvate => Acetyl-CoA. Pyruvate + CoA + NAD+ <=> Acetyl-CoA + CO2 + NADH + H+ (R00209, EC 1.2.1.104). Catalysed by pyruvate dehydrogenase E1 component subunit alpha: pdhA; pyruvate dehydrogenase E1 component subunit beta: pdhB; dihydrolipoyl dehydrogenase: acoL (BLi00852), pdhD (BLi01677), lpdV (BLi02583); pyruvate dehydrogenase E2 component (dihydrolipoyllysine-residue acetyltransferase): acoC, pdhC.
4) Enzyme N6-(dihydrolipoyl)lysine <=> Enzyme N6-(lipoyl)lysine. Enzyme N6-(dihydrolipoyl)lysine + NAD+ <=> Enzyme N6-(lipoyl)lysine + NADH + H+ (R07618, EC 1.8.1.4). Catalysed by dihydrolipoyl dehydrogenase: acoL, pdhD, lpdV.

Further reactions:
  alpha-D-Glucose <=> beta-D-Glucose (R01602, EC 5.1.3.3). Catalysed by aldose 1-epimerase: galM (BLi01042).
  beta-D-Glucose => beta-D-Glucose 6-phosphate. ATP + beta-D-Glucose <=> ADP + beta-D-Glucose 6-phosphate (R01600, EC 2.7.1.2). Catalysed by glucokinase: glcK.
  alpha-D-Glucose 6-phosphate <=> beta-D-Glucose 6-phosphate (R02739, EC 5.3.1.9). Catalysed by glucose-6-phosphate isomerase: pgi.
  alpha-D-Glucose 6-phosphate <=> beta-D-Fructose 6-phosphate (R02740, EC 5.3.1.9). Catalysed by glucose-6-phosphate isomerase: pgi.
  Acetate => Acetyl-CoA. ATP + Acetate + CoA <=> AMP + Diphosphate + Acetyl-CoA (R00235, EC 6.2.1.1). Catalysed by acetyl-CoA synthetase: acsA1 (BLi02138), ytcI (BLi03098), acsA (BLi03119).
  Acetaldehyde <=> Acetate. Acetaldehyde + NAD+ + H2O <=> Acetate + NADH + H+ (R00710, EC 1.2.1.3). Catalysed by aldehyde dehydrogenase (NAD+): dhaS (BLi02249), ywdH (BLi04011).
  (S)-Lactate <=> Pyruvate. (S)-Lactate + NAD+ <=> Pyruvate + NADH + H+ (R00703, EC 1.1.1.27). Catalysed by L-lactate dehydrogenase: ldh (BLi00366).
  Ethanol <=> Acetaldehyde. Ethanol + NADP+ <=> Acetaldehyde + NADPH + H+ (R00746, EC 1.1.1.2). Catalysed by alcohol dehydrogenase (NADP+): adhA (BLi02097).
  Ethanol <=> Acetaldehyde. Ethanol + NAD+ <=> Acetaldehyde + NADH + H+ (R00754, EC 1.1.1.1). Catalysed by S-(hydroxymethyl)glutathione dehydrogenase / alcohol dehydrogenase: adhB (BLi03831); acetaldehyde dehydrogenase / alcohol dehydrogenase: BLi04290.
  D-Glucose 1-phosphate <=> alpha-D-Glucose 6-phosphate (R00959, EC 5.4.2.2). Catalysed by phosphoglucomutase: pgcA (BLi00997).
  D-Glucose => alpha-D-Glucose 6-phosphate. Protein N(pi)-phospho-L-histidine + D-Glucose <=> Protein histidine + alpha-D-Glucose 6-phosphate (R02738, EC 2.7.1.199). Catalysed by sugar PTS system EIIA component: ypqE (BLi02359); glucose PTS system EIICBA or EIICB component: ptsG (BLi01598).
  Salicin => Salicin 6-phosphate. Protein N(pi)-phospho-L-histidine + Salicin <=> Protein histidine + Salicin 6-phosphate (R04394, EC 2.7.1.-). Catalysed by sugar PTS system EIIA component: ypqE.
  Salicin 6-phosphate => beta-D-Glucose 6-phosphate. Salicin 6-phosphate + H2O <=> Salicyl alcohol + beta-D-Glucose 6-phosphate (R05134, EC 3.2.1.86). Catalysed by 6-phospho-beta-glucosidase: licH1 (BLi00335), licH2 (BLi04086); 6-phospho-beta-glucosidase: bglC1 (BLi00387), BLi00749, gmuD1 (BLi02560), gmuD2 (BLi04168), BLi04199, bglH (BLi04214).
  Arbutin => Arbutin 6-phosphate. Protein N(pi)-phospho-L-histidine + Arbutin <=> Protein histidine + Arbutin 6-phosphate (R05132, EC 2.7.1.-). Catalysed by sugar PTS system EIIA component: ypqE.
  Arbutin 6-phosphate => beta-D-Glucose 6-phosphate. Arbutin 6-phosphate + H2O <=> Hydroquinone + beta-D-Glucose 6-phosphate (R05133, EC 3.2.1.86). Catalysed by 6-phospho-beta-glucosidase: licH1, licH2; 6-phospho-beta-glucosidase: bglC1, BLi00749, gmuD1, gmuD2, BLi04199, bglH.

Modules complete in this genome:
  Glycolysis, core module involving three-carbon compounds (M00002)
  Gluconeogenesis, oxaloacetate => fructose-6P (M00003)
  Glycolysis (Embden-Meyerhof pathway), glucose => pyruvate (M00001)
  Pyruvate oxidation, pyruvate => acetyl-CoA (M00307)
